One subsystem of Path2Models BMID000000142353, a genome-scale metabolic model of Staphylococcus aureus (strain MRSA ST398 / isolate S0385): 10 reactions and 7 genes.
The model assigns no subsystems; reactions are grouped by the KEGG pathway of their KEGG reaction, so a group may be only a fragment of its pathway. Arrows are two-way because the pipeline did not curate directions.

reaction | equation | compartment | EC | gene rule | PMID
Nicotinate D-ribonucleoside:orthophosphate ribosyltransferase | H(+) + nicotinate + alpha-D-ribose 1-phosphate(2-) <-> beta-D-ribosylnicotinate + phosphate | intracellular | 2.4.2.1 | SAPIG0150 or SAPIG2180 | -
Nicotinate D-ribonucleotide:diphosphate phosphoribosyltransferase | H(+) + nicotinate + 5-phosphoribosyl diphosphate <-> diphosphate(3-) + nicotinate beta-D-ribonucleotide | intracellular | 2.4.2.11 | SAPIG2008 | -
ATP:nicotinamide-nucleotide adenylyltransferase | H(+) + nicotinate beta-D-ribonucleotide + ATP <-> diphosphate(3-) + deamido-NAD(2-) | intracellular | 2.7.7.1, 2.7.7.18 | SAPIG1659 | -
deamido-NAD+:ammonia ligase (AMP-forming) | H(+) + diphosphate(3-) + AMP + NAD(+) <-> NH4(+) + ATP + deamido-NAD(2-) | intracellular | 6.3.1.5, 6.3.5.1 | SAPIG2007 | -
Deamido-NAD+:L-glutamine amido-ligase (AMP-forming) | H2O + ATP + deamido-NAD(2-) + L-glutamine zwitterion <-> H(+) + diphosphate(3-) + AMP + NAD(+) + L-glutamate | intracellular | 6.3.1.5, 6.3.5.1 | SAPIG2007 | -
ATP:nicotinamide-nucleotide adenylyltransferase | H(+) + ATP + beta-nicotinamide D-ribonucleotide <-> diphosphate(3-) + NAD(+) | intracellular | 2.7.7.1, 2.7.7.18 | SAPIG1659 | -
ATP:NAD+ 2'-phosphotransferase | H(+) + NADP(+) + ADP <-> ATP + NAD(+) | intracellular | 2.7.1.23 | SAPIG1002 | -
NADPH:NAD+ oxidoreductase | NADPH + NAD(+) <-> NADH(2-) + NADP(+) | intracellular | 1.6.1.1, 1.6.1.2 | SAPIG1002 | -
N-ribosylnicotinamide ribohydrolase | H(+) + nicotinamide + beta-D-ribose <-> beta-nicotinamide D-riboside + H2O | intracellular | 3.2.2.1, 3.2.2.3 | SAPIG2334 | -
N-Ribosylnicotinamide:orthophosphate ribosyltransferase | H(+) + nicotinamide + alpha-D-ribose 1-phosphate(2-) <-> beta-nicotinamide D-riboside + phosphate | intracellular | 2.4.2.1 | SAPIG0150 or SAPIG2180 | -

Subsystem: Nicotinate and nicotinamide metabolism